Degradation of flavonoids - Curtobacterium sp. C1
KEGG pathway curz00946
Organism: Curtobacterium sp. C1 (Prokaryotes > Bacteria > Actinomycetota > Curtobacterium)
Projected from a reference pathway through KEGG orthologs, so not all of it need apply to this organism.
Only part of this genome's gene assignments is listed here.
Class: Metabolism > Biosynthesis of other secondary metabolites

Reactions:
  Daidzin => Daidzein. Daidzin + H2O <=> Daidzein + beta-D-Glucose (R13051, EC 3.2.1.21). Catalysed by beta-glucosidase: LQK89_01990.
  Genistin => Genistein. Genistin + H2O <=> Genistein + beta-D-Glucose (R13052, EC 3.2.1.21). Catalysed by beta-glucosidase: LQK89_01990.
  Isoquercitrin => Quercetin. Isoquercitrin + H2O <=> Quercetin + beta-D-Glucose (R13065, EC 3.2.1.21). Catalysed by beta-glucosidase: LQK89_01990.
  Naringenin 7-O-beta-D-glucoside => Naringenin. Naringenin 7-O-beta-D-glucoside + H2O <=> Naringenin + beta-D-Glucose (R13081, EC 3.2.1.21). Catalysed by beta-glucosidase: LQK89_01990.
